One subsystem of Path2Models BMID000000142363, a genome-scale metabolic model of Shewanella baltica OS117: 4 reactions and 2 genes.
The model assigns no subsystems; reactions are grouped by the KEGG pathway of their KEGG reaction, so a group may be only a fragment of its pathway. Arrows are two-way because the pipeline did not curate directions.

reaction | equation | compartment | EC | gene rule | PMID
protein N6-(octanoyl)lysine:sulfur sulfurtransferase | 2 5'-deoxyadenosine + 2 L-methionine zwitterion + a [lipoyl-carrier protein] N6-lipoyl-L-lysine ⇌ 2 S-adenosyl-L-methionine + Protein N6-(octanoyl)lysine + 2 a sulfur acceptor | intracellular | 2.8.1.8 | Sbal117_3419 | -
octanoyl-[acp]:protein N6-octanoyltransferase | apoprotein + octanoyl-[acyl-carrier protein] ⇌ Protein N6-(octanoyl)lysine + holo-[acyl-carrier protein] | intracellular | 2.3.1.181 | Sbal117_3418 | -
lipoyl-[acp]:protein N6-lipoyltransferase | holo-[acyl-carrier protein] + a [lipoyl-carrier protein] N6-lipoyl-L-lysine ⇌ Lipoyl-[acp] + apoprotein | intracellular | 2.3.1.181 | Sbal117_3418 | -
octanoyl-[acp]:sulfur sulfurtransferase | 2 5'-deoxyadenosine + 2 L-methionine zwitterion + Lipoyl-[acp] ⇌ 2 S-adenosyl-L-methionine + 2 a sulfur acceptor + octanoyl-[acyl-carrier protein] | intracellular | 2.8.1.8 | Sbal117_3419 | -

Subsystem: Lipoic acid metabolism